Biosynthesis of nucleotide sugars - Pyrodictium delaneyi
KEGG pathway pdl01250
Organism: Pyrodictium delaneyi (Prokaryotes > Archaea > Thermoproteota > Pyrodictium)
The steps and any description are KEGG's general ones. This genome's genes are matched to them by orthology.
Class: Pathway map

## UDP-GlcNAc biosynthesis, prokaryotes, Fru-6P => UDP-GlcNAc (module M00909, partly present)
1. D-Fructose 6-phosphate => D-Glucosamine 6-phosphate. L-Glutamine + D-Fructose 6-phosphate <=> L-Glutamate + D-Glucosamine 6-phosphate (R00768, EC 2.6.1.16). Catalysed by glutamine---fructose-6-phosphate transaminase (isomerizing): Pyrde_1696.
2. D-Glucosamine 6-phosphate => alpha-D-Glucosamine 1-phosphate. Reaction R02060. No gene is listed for this step.
3. alpha-D-Glucosamine 1-phosphate => N-Acetyl-alpha-D-glucosamine 1-phosphate. Acetyl-CoA + alpha-D-Glucosamine 1-phosphate <=> CoA + N-Acetyl-alpha-D-glucosamine 1-phosphate (R05332, EC 2.3.1.157). Catalysed by UDP-N-acetylglucosamine diphosphorylase / glucose-1-phosphate thymidylyltransferase / UDP-N-acetylgalactosamine diphosphorylase / glucosamine-1-phosphate N-acetyltransferase / galactosamine-1-phosphate N-acetyltransferase: Pyrde_1774.
4. N-Acetyl-alpha-D-glucosamine 1-phosphate => UDP-N-acetyl-alpha-D-glucosamine. UTP + N-Acetyl-alpha-D-glucosamine 1-phosphate <=> Diphosphate + UDP-N-acetyl-alpha-D-glucosamine (R00416, EC 2.7.7.23). Catalysed by UDP-N-acetylglucosamine diphosphorylase / glucose-1-phosphate thymidylyltransferase / UDP-N-acetylgalactosamine diphosphorylase / glucosamine-1-phosphate N-acetyltransferase / galactosamine-1-phosphate N-acetyltransferase: Pyrde_1774.

## UDP-GalNAc biosynthesis, Fru-6P => UDP-GalNAc (module M01002, partly present)
1. D-Fructose 6-phosphate => D-Glucosamine 6-phosphate. Reaction R00768 (Pyrde_1696), as in step 1 of module M00909.
2. D-Glucosamine 6-phosphate <=> D-Galactosamine 6-phosphate. Reaction R12220. No gene is listed for this step.
3. D-Galactosamine 6-phosphate => alpha-D-Galactosamine 1-phosphate. Reaction R12221. No gene is listed for this step.
4. alpha-D-Galactosamine 1-phosphate => N-Acetyl-alpha-D-galactosamine 1-phosphate. Acetyl-CoA + alpha-D-Galactosamine 1-phosphate <=> CoA + N-Acetyl-alpha-D-galactosamine 1-phosphate (R12242, EC 2.3.1.276). Catalysed by UDP-N-acetylglucosamine diphosphorylase / glucose-1-phosphate thymidylyltransferase / UDP-N-acetylgalactosamine diphosphorylase / glucosamine-1-phosphate N-acetyltransferase / galactosamine-1-phosphate N-acetyltransferase: Pyrde_1774.
5. N-Acetyl-alpha-D-galactosamine 1-phosphate => UDP-N-acetyl-D-galactosamine. UTP + N-Acetyl-alpha-D-galactosamine 1-phosphate <=> Diphosphate + UDP-N-acetyl-D-galactosamine (R10183, EC 2.7.7.83). Catalysed by UDP-N-acetylglucosamine diphosphorylase / glucose-1-phosphate thymidylyltransferase / UDP-N-acetylgalactosamine diphosphorylase / glucosamine-1-phosphate N-acetyltransferase / galactosamine-1-phosphate N-acetyltransferase: Pyrde_1774.

## GDP-Man biosynthesis, Fru-6P => GDP-Man (module M01000, partly present)
1. D-Fructose 6-phosphate <=> D-Mannose 6-phosphate. D-Mannose 6-phosphate <=> D-Fructose 6-phosphate (R00772, EC 5.3.1.8). Catalysed by glucose/mannose-6-phosphate isomerase: Pyrde_0899.
2. D-Mannose 6-phosphate <=> D-Mannose 1-phosphate (R01818, EC 5.4.2.8). Catalysed by phosphomannomutase / phosphoglucomutase: Pyrde_0972.
3. D-Mannose 1-phosphate => GDP-mannose. Reaction R00885. No gene is listed for this step.

## Further reactions
* D-Glucose 1-phosphate => dTDP-glucose. dTTP + D-Glucose 1-phosphate <=> Diphosphate + dTDP-glucose (R02328, EC 2.7.7.24). Catalysed by glucose-1-phosphate thymidylyltransferase: Pyrde_1695; UDP-N-acetylglucosamine diphosphorylase / glucose-1-phosphate thymidylyltransferase / UDP-N-acetylgalactosamine diphosphorylase / glucosamine-1-phosphate N-acetyltransferase / galactosamine-1-phosphate N-acetyltransferase: Pyrde_1774.
* alpha-D-Glucose 6-phosphate => D-Glucose 1-phosphate. D-Glucose 1-phosphate <=> alpha-D-Glucose 6-phosphate (R00959, EC 5.4.2.2). Catalysed by phosphomannomutase / phosphoglucomutase: Pyrde_0972.
* UDP-glucose <=> UDP-alpha-D-galactose (R00291, EC 5.1.3.2). Catalysed by UDP-glucose 4-epimerase: Pyrde_1945.
* alpha-D-Glucose 6-phosphate <=> D-Fructose 6-phosphate (R13199, EC 5.3.1.9). Catalysed by glucose/mannose-6-phosphate isomerase: Pyrde_0899.
